Escherichia_coli_str_K_12_substr_MG1655.mat&Lactobacillus_plantarum_JDM1.mat (Aruldoss-Immanuel/Community_model): Bile acid metabolism
Organism: Escherichia coli
7 reactions and 2 genes.

1. 7-alpha-hydroxysteroid dehydrogenase (7AHSDH_org1)
   Cholate + NAD+ <=> 3alpha,12alpha-Dihydroxy-7-oxo-5beta-cholanate + H+ + NADH  (unknownCompartment1)
   Genes: 511145.12.peg.1690_org1

2. 7-alpha hydroxysteroid dehydrogenase, NAD+ dependent, cholate specific (7AHSDHe_org1)
   Cholate [unknownCompartment3] + NAD+ [unknownCompartment1] <=> 3alpha,12alpha-Dihydroxy-7-oxo-5beta-cholanate [unknownCompartment3] + H+ [unknownCompartment1] + NADH [unknownCompartment1]
   Genes: 511145.12.peg.1690_org1

3. 7-alpha hydroxysteroid dehydrogenase, NAD+ dependent, chenodeoxycholate specific (CDCA7aHSDHe_org1)
   chenodeoxycholate [unknownCompartment3] + NAD+ [unknownCompartment1] <=> 7-Dehydrochenodeoxycholate [unknownCompartment3] + H+ [unknownCompartment1] + NADH [unknownCompartment1]
   Genes: 511145.12.peg.1690_org1

4. Glycochenodeoxycholate hydrolysis by bile salt hydrolase (EC 3.5.1.24) (GCDCHOLBHSe_org2)
   glycochenodeoxycholate + H2O => chenodeoxycholate + Glycine + H+  (unknownCompartment4)
   Genes: 644042.3.peg.2850_org2

5. Glycocholate hydrolysis by bile salt hydrolase (EC 3.5.1.24) (GCHOLBHSe_org2)
   glycocholate + H2O => Cholate + Glycine + H+  (unknownCompartment4)
   Genes: 644042.3.peg.2850_org2

6. Taurochenodeoxycholate hydrolysis by bile salt hydrolase (EC 3.5.1.24, EC 3.5.1.74) (TCDCHOLBHSe_org2)
   H2O + taurochenodeoxycholate => chenodeoxycholate + H+ + Taurine  (unknownCompartment4)
   Genes: 644042.3.peg.2850_org2

7. Taurocholate hydrolysis by bile salt hydrolase (EC 3.5.1.24) (TCHOLBHSe_org2)
   H2O + taurocholate => Cholate + H+ + Taurine  (unknownCompartment4)
   Genes: 644042.3.peg.2850_org2

Genes: 511145.12.peg.1690_org1, 644042.3.peg.2850_org2